Reactions with no subsystem in Megasphaera micronuciformis (metagenomic species pangenome msp_1325) (part 2 of 2)
Subsystem of Gut microbiome atlas model msp_1325, a genome-scale metabolic model of Megasphaera micronuciformis (metagenomic species pangenome msp_1325). It holds 389 reactions.

185. anteisopentadecanoyl-1-acylglycerol-3-phosphate O-acyltransferase, EC 2.3.1.51
   fa4coa + 1-anteisopentadecanoyl-sn-glycerol 3-phosphate -> CoA + 1,2-dianteisopentadecanoyl-sn-glycerol 3-phosphate  (cytosol)

186. anteisopentadecanoyl-phosphatidic acid phosphatase, EC 3.1.3.4
   H2O + 1,2-dianteisopentadecanoyl-sn-glycerol 3-phosphate -> Phosphate + H+ + 1,2-Dianteisopentadecanoyl-sn-glycerol  (cytosol)

187. anteisopentadecanoyl-Diacylglycerol kinase, EC 2.7.1.107
   ATP + 1,2-Dianteisopentadecanoyl-sn-glycerol -> ADP + 1,2-dianteisopentadecanoyl-sn-glycerol 3-phosphate  (cytosol)

188. isohexadecanoyl-glycerol-3-phosphate O-acyltransferase, EC 2.3.1.15
   Glycerol-3-phosphate + fa6coa -> CoA + 1-isohexadecanoyl-sn-glycerol 3-phosphate  (cytosol)

189. isohexadecanoyl-1-acylglycerol-3-phosphate O-acyltransferase, EC 2.3.1.51
   fa6coa + 1-isohexadecanoyl-sn-glycerol 3-phosphate -> CoA + 1,2-diisohexadecanoyl-sn-glycerol 3-phosphate  (cytosol)

190. isohexadecanoyl-phosphatidic acid phosphatase, EC 3.1.3.4
   H2O + 1,2-diisohexadecanoyl-sn-glycerol 3-phosphate -> Phosphate + H+ + 1,2-Diisohexadecanoyl-sn-glycerol  (cytosol)

191. isohexadecanoyl-Diacylglycerol kinase, EC 2.7.1.107
   ATP + 1,2-Diisohexadecanoyl-sn-glycerol -> ADP + 1,2-diisohexadecanoyl-sn-glycerol 3-phosphate  (cytosol)

192. Glycerone phosphate phosphohydrolase (alkaline optimum), EC 3.1.3.1
   H2O + Glycerone-phosphate -> Phosphate + H+ + Glycerone  (cytosol)

193. Dethiobiotin:sulfur sulfurtransferase, EC 2.8.1.6
   2 S + Dethiobiotin -> BIOT + H2S  (cytosol)

194. Biotin:apo-[acetyl-CoA:carbondioxide ligase (ADP-forming)] ligase, EC 6.3.4.15
   ATP + H+ + BIOT + Apo-[acetyl-CoA carboxylase] -> PPi + AMP + Holo-[acetyl-CoA carboxylase]  (cytosol)

195. sn-Glycero-3-phospho-1-inositol glycerophosphohydrolase, EC 3.1.4.44, 3.1.4.46
   H2O + sn-glycero-3-Phospho-1-inositol -> Glycerol-3-phosphate + L-Inositol  (cytosol)

196. 5-Methyltetrahyfrofolate:(acceptor) oxidoreductase, EC 1.5.1.20, 1.7.99.5
   5-10-Methylenetetrahydrofolate + FADH2 <-> FAD + 5-Methyltetrahydrofolate  (cytosol)

197. S-(5-deoxy-D-ribos-5-yl)-L-homocysteine homocysteine-lyase, EC 4.4.1.21
   H2O + S-Ribosylhomocysteine -> D-Ribose + Homocysteine  (cytosol)

198. citrate hydro-lyase, EC 4.2.1.3
   Citrate <-> Isocitrate  (cytosol)

199. Lactose 6-phosphate galactohydrolase, EC 3.2.1.23
   H2O + Lactose-6-phosphate -> Phosphate + H+ + LACT  (cytosol)

200. Lactose galactohydrolase, EC 3.2.1.108, 3.2.1.23
   H2O + LACT -> D-Glucose + Galactose  (cytosol)

201. Glucokinase, EC 2.7.1.2
   ATP + D-Glucose -> ADP + beta-D-Glucose 6-phosphate  (cytosol)

202. butanoate:NAD+ delta2-oxidoreductase, EC 1.3.1.31
   NADH + H+ + 2-Butenoate -> NAD + Butyrate  (cytosol)

203. Dihydrolipoamide:NAD+ oxidoreductase, EC 1.8.1.4
   NAD + Dihydrolipoamide <-> NADH + H+ + Lipoamide  (cytosol)

204. Isomaltose 6-alpha-D-glucanohydrolase, EC 3.2.1.10
   H2O + Brachiose -> 2 D-Glucose  (cytosol)

205. Pyrimidine-5'-nucleotide phosphoribo(deoxyribo)hydrolase, EC 3.2.2.10
   H2O + Pyrimidine 5'-nucleotide -> 3 H+ + ribose-5-phosphate + Pyrimidine  (cytosol)

206. Pyrimidine-nucleoside:orthophosphate alpha-D-ribosyltransferase, EC 2.4.2.2
   Phosphate + N-D-Ribosylpyrimidine <-> Pyrimidine + Ribose 1-phosphate  (cytosol)

207. Purine nucleoside:orthophosphate ribosyltransferase, EC 2.4.2.1
   Phosphate + H+ + Nebularine <-> Purine + Ribose 1-phosphate  (cytosol)

208. ATP:D-hexose 6-phosphotransferase, EC 2.7.1.1
   ATP + D-Hexose -> ADP + D-Hexose 6-phosphate  (cytosol)

209. ATP:D-hexose 6-phosphotransferase, EC 2.7.1.1
   ATP + Sorbitol -> ADP + Sorbitol 6-phosphate  (cytosol)

210. dTDPglucose 4-epimerase, EC 5.1.3.2
   dTDPglucose <-> dTDP-galactose  (cytosol)

211. 2-Acetolactate methylmutase, EC 5.4.99.3, 1.1.1.86
   2-Oxo-3-hydroxyisovalerate -> ALCTT  (cytosol)

212. 3'-Ribonucleotide phosphohydrolase, EC 3.1.3.6
   H2O + 3'-Ribonucleotide -> Phosphate + H+ + Ribonucleoside  (cytosol)

213. Nucleoside-2',3'-cyclic-phosphate 3'-nucleotidohydrolase, EC 3.1.4.16
   H2O + 2',3'-Cyclic nucleotide -> Nucleoside 3'-phosphate  (cytosol)

214. Galactosylglycerol galactohydrolase, EC 3.2.1.23
   H2O + Galactosylglycerol -> Glycerol + Galactose  (cytosol)

215. (S,S)-Butane-2,3-diol:NAD+ oxidoreductase, EC 1.1.1.76
   NAD + (S,S)-2,3-Butanediol <-> NADH + H+ + (S)-Acetoin  (cytosol)

216. Digalactosylceramide galactohydrolase, EC 3.2.1.22
   H2O + Digalactosylceramide -> Galactose + Cerebroside  (cytosol)

217. N-Acetylmuramoyl-Ala amidohydrolase, EC 3.5.1.28
   H2O + N-Acetylmuramoyl-Ala <-> L-Alanine + N-Acetyl-D-muramoate  (cytosol)

218. g-glutamyltransferase, EC 2.3.2.2
   L-Alanine + GSH <-> Cys-Gly + 5-L-Glutamyl-L-alanine  (cytosol)

219. N-Acetylmuramoyl-Ala amidohydrolase, EC 3.5.1.28
   H2O + N-Acetylmuramoyl-Ala <-> L-Alanine + N-Acetylmuramate  (cytosol)

220. Trihexosylceramide N-acetylhexosaminohydrolase, EC 3.2.1.52
   H2O + Globoside -> N-Acetyl-D-chondrosamine + Trihexosylceramide  (cytosol)

221. 3-Phospho-D-erythronate hydro-lyase, EC 4.2.1.11
   3-Phospho-D-erythronate <-> H2O + Phosphoenol-4-deoxy-3-tetrulosonate  (cytosol)

222. Androstan-3alpha,17beta-diol:NAD+ oxidoreductase, EC 1.1.1.53
   NADH + H+ + Androstanolone -> NAD + Androstan-3alpha,17beta-diol  (cytosol)

223. Glycoprotein-N-acetyl-D-glucosaminyl-phospho-D-mannose, EC 3.1.4.45
   H2O + Glycoprotein N-acetyl-D-glucosaminyl-phospho-D-mannose -> N-Acetyl-D-glucosamine + Glycoprotein phospho-D-mannose  (cytosol)

224. 3alpha,7alpha-Dihydroxy-5beta-cholestan-26-al:NAD+ oxidoreductase, EC 1.2.1.3
   H2O + NAD + 3alpha,7alpha-Dihydroxy-5beta-cholestan-26-al -> NADH + 2 H+ + 3alpha,7alpha-Dihydroxy-5beta-cholestanate  (cytosol)

225. ATP:L-methione S-adenosyltransferase, EC 2.5.1.6
   H2O + ATP + Selenomethionine <-> Phosphate + PPi + Se-Adenosylselenomethionine  (cytosol)

226. Selenocystathionine Lysteine-lyase (deaminating), EC 4.4.1.1
   H2O + Selenocystathionine <-> NH3 + 2-Oxobutyrate + Selenocysteine  (cytosol)

227. Se-Adenosylselenohomocysteine hydrolase, EC 3.3.1.1
   H2O + Se-Adenosylselenohomocysteine <-> Adenosine + Selenohomocysteine  (cytosol)

228. Undecaprenyl-diphospho-N-acetylmuramoyl-(N-acetylglucosamine)-, EC 6.3.1.2
   ATP + NH3 + Undecaprenyl-diphospho-N-acetylmuramoyl--N-acetylglucosamine-L-ala-D-glu-meso-2-6-diaminopimeloyl-D-ala-D-ala -> ADP + Phosphate + H+ + Undecaprenyl-diphospho-N-acetylmuramoyl-(N-acetylglucosamine)-L-alanyl-D-glutaminyl-meso-2,6-diaminopimeloyl-D-alanyl-D-alanine  (cytosol)

229. rxn03431, EC 1.1.99.8
   Pyrroloquinoline-quinone + NA 1986 -> PQQH2 + 2-Propyn-1-al  (cytosol)

230. 2-Propyn-1-al:NAD+ oxidoreductase, EC 1.2.1.3
   H2O + NAD + 2-Propyn-1-al -> NADH + 2 H+ + Propynoate  (cytosol)

231. Gal-beta1->3GalNAc-beta1->4Gal-beta1->4Glc-beta1->1'Cer, EC 3.2.1.23
   H2O + GA1 -> Galactose + GA2  (cytosol)

232. beta-D-Galactosyl-1,4-beta-D-glucosylceramide, EC 3.2.1.52
   H2O + GA2 -> N-Acetyl-D-chondrosamine + LacCer  (cytosol)

233. ADPglucose:sn-glycerol-3-phosphate 2-beta-D-glucosyltransferase, EC 1.2.1.3
   H2O + 3-Chloroallyl aldehyde -> 3 H+ + cis-3-Chloroacrylic acid  (cytosol)

234. trans-hexaprenyltranstransferase, EC 2.5.1.30
   Isopentenyldiphosphate + all-trans-Hexaprenyl diphosphate -> PPi + all-trans-Heptaprenyl diphosphate  (cytosol)

235. (R)-2-Hydroxyacid:NADP+ oxidoreductase, EC 1.1.1.272
   NADP + (S)-3-Sulfolactate <-> NADPH + H+ + 3-Sulfopyruvate  (cytosol)

236. nitric oxide, NAD(P)H2:oxygen oxidoreductase, EC 1.14.12.17
   NADH + 2 O2 + 2 NO -> NAD + H+ + 2 Nitrate  (cytosol)

237. nitric oxide, NADPH2:oxygen oxidoreductase, EC 1.14.12.17
   NADPH + 2 O2 + 2 NO -> NADP + H+ + 2 Nitrate  (cytosol)

238. di-trans,poly-cis-decaprenyl-diphosphate:isopentenyl-diphosphate, EC 2.5.1.31
   Isopentenyldiphosphate + all trans Decaprenyl diphosphate -> PPi + Bactoprenyl diphosphate  (cytosol)

239. murein polymerizing transglycosylase 2 (three linked units)
   Undecaprenyl-diphospho-N-acetylmuramoyl--N-acetylglucosamine-L-ala-D-glu-meso-2-6-diaminopimeloyl-D-ala-D-ala + two linked disacharide pentapeptide murein units (uncrosslinked, middle of chain) <-> Bactoprenyl diphosphate + three linked disacharide pentapeptide murein units (uncrosslinked, middle of chain)  (cytosol)

240. murein crosslinking transpeptidase 1A:(A2pm->D-ala) (periplasm)
   three linked disacharide pentapeptide murein units (uncrosslinked, middle of chain) <-> 2 D-Alanine + three disacharide linked murein units (pentapeptide crosslinked tetrapeptide (A2pm->D-ala) tetrapeptide corsslinked tetrapeptide (A2pm->D-ala)) (middle of chain)  (cytosol)

241. murein D,D-carboxypeptidase (murein5px4p) (periplasm), EC 3.4.16.4
   H2O + two disacharide linked murein units, pentapeptide crosslinked tetrapeptide (A2pm->D-ala) (middle of chain) <-> D-Alanine + two disacharide linked murein units, tetrapeptide corsslinked tetrapeptide (A2pm->D-ala) (middle of chain)  (cytosol)

242. murein D,D-carboxypeptidase (murein5px4px4p) (periplasm), EC 3.4.16.4
   H2O + three disacharide linked murein units (pentapeptide crosslinked tetrapeptide (A2pm->D-ala) tetrapeptide corsslinked tetrapeptide (A2pm->D-ala)) (middle of chain) <-> D-Alanine + three disacharide linked murein units (tetrapeptide crosslinked tetrapeptide (A2pm->D-ala) & tetrapeptide corsslinked tetrapeptide (A2pm->D-ala)) (middle of chain)  (cytosol)

243. murein D,D-carboxypeptidase (murein5p5p) (periplasm), EC 3.4.16.4
   H2O + two linked disacharide pentapeptide murein units (uncrosslinked, middle of chain) <-> D-Alanine + two linked disacharide pentapeptide and tetrapeptide murein units (uncrosslinked, middle of chain)  (cytosol)

244. murein D,D-carboxypeptidase (murein5p4p) (periplasm), EC 3.4.16.4
   H2O + two linked disacharide pentapeptide and tetrapeptide murein units (uncrosslinked, middle of chain) <-> D-Alanine + two linked disacharide tetrapeptide murein units (uncrosslinked, middle of chain)  (cytosol)

245. murein D,D-carboxypeptidase (murein5p3p) (periplasm), EC 3.4.16.4
   H2O + two linked disacharide pentapeptide and tripeptide murein units (uncrosslinked, middle of chain) <-> D-Alanine + two linked disacharide tetrapeptide and tripeptide murein units (uncrosslinked, middle of chain)  (cytosol)

246. murein L,D-carboxypeptidase (murein4p4p) (periplasm), EC 3.4.17.13
   H2O + two linked disacharide tetrapeptide murein units (uncrosslinked, middle of chain) <-> D-Alanine + two linked disacharide tetrapeptide and tripeptide murein units (uncrosslinked, middle of chain)  (cytosol)

247. murein L,D-carboxypeptidase (murein4p3p) (periplasm), EC 3.4.17.13
   H2O + two linked disacharide tetrapeptide and tripeptide murein units (uncrosslinked, middle of chain) <-> D-Alanine + two linked disacharide tripeptide murein units (uncrosslinked, middle of chain)  (cytosol)

248. murein D,D-endopeptidase (murein5px4p) (periplasm)
   H2O + two disacharide linked murein units, pentapeptide crosslinked tetrapeptide (A2pm->D-ala) (middle of chain) <-> two linked disacharide pentapeptide and tetrapeptide murein units (uncrosslinked, middle of chain)  (cytosol)

249. 5'-ribonucleotide phosphohydrolase, EC 3.1.3.5
   H2O + 5'-Ribonucleotide -> Phosphate + H+ + Ribonucleoside  (cytosol)

250. FACOAL140(ISO), EC 6.2.1.3
   ATP + CoA + H+ + fa1 -> PPi + AMP + fa1coa  (cytosol)

251. FACOAL150(anteiso), EC 6.2.1.3
   ATP + CoA + H+ + fa4 -> PPi + AMP + fa4coa  (cytosol)

252. FACOAL150(ISO), EC 6.2.1.3
   ATP + CoA + H+ + fa3 -> PPi + AMP + fa3coa  (cytosol)

253. FACOAL160(ISO), EC 6.2.1.3
   ATP + CoA + H+ + fa6 -> PPi + AMP + fa6coa  (cytosol)

254. FACOAL170(anteiso), EC 6.2.1.3
   ATP + CoA + H+ + fa12 -> PPi + AMP + fa12coa  (cytosol)

255. FACOAL170(ISO), EC 6.2.1.3
   ATP + CoA + H+ + fa11 -> PPi + AMP + fa11coa  (cytosol)

256. cysteine synthase (Thiosulfate), EC 4.2.99.8, 2.5.1.47, 2.5.1.49
   H2S2O3 + O-Acetyl-L-serine + trdrd -> Acetate + Sulfite + L-Cysteine + trdox  (cytosol)

257. thiazole phosphate synthesis (xylulose 5-phosphate), yeast-specific
   Glycine + H+ + L-Cysteine + D-Xylulose5-phosphate + O-Acetyl-L-homoserine -> 3 H2O + CO2 + NH3 + Pyruvate + Acetate + GABA + 4-Methyl-5--2-phosphoethyl-thiazole  (cytosol)

258. Chloride:hydrogen-peroxide oxidoreductase, EC 1.11.1.10
   H2O2 + 2 Cl- + 2 RH <-> 2 H2O + 2 RCl  (cytosol)

259. chloride:hydrogen-peroxide oxidoreductase, EC 1.11.1.10
   H2O2 + Cl- + RH <-> 2 H2O + RCl  (cytosol)

260. Aldehyde:NAD+ oxidoreductase, EC 1.2.1.3
   H2O + NAD + RCHO -> NADH + Carboxylic acid + 2 H+  (cytosol)

261. 3-Acylpyruvate acylhydrolase, EC 3.7.1.5
   H2O + 3-Acylpyruvate -> Pyruvate + Carboxylic acid + H+  (cytosol)

262. Orthophosphoric-monoester phosphohydrolase (alkaline optimum), EC 3.1.3.1, 3.1.3.2
   H2O + Phosphate monoester -> Phosphate + Alcohol + H+  (cytosol)

263. Dethiobiotin:sulfur sulfurtransferase, EC 2.8.1.6
   2 S-Adenosyl-L-methionine + S + Dethiobiotin -> 2 L-Methionine + BIOT + 2 5'-Deoxyadenosine  (cytosol)

264. Formate acetyltransferase-glycine, EC 1.97.1.4
   S-Adenosyl-L-methionine + Dihydroflavodoxin + [Formate C-acetyltransferase]-glycine <-> L-Methionine + 5'-Deoxyadenosine + Flavodoxin semiquinone + [Formate C-acetyltransferase]-glycin-2-yl radical  (cytosol)

265. (S)-2-Hydroxy-acid:oxygen 2-oxidoreductase, EC 1.1.3.15
   O2 + (S)-2-Hydroxyacid -> H2O2 + 2-Oxo acid  (cytosol)

266. rxn05778, EC 1.4.1.1, 1.4.1.2, 1.4.1.3, 1.4.1.4, 1.4.1.5, 1.4.1.7, 1.4.1.8, 1.4.1.9, 1.4.1.10, 1.4.1.12, 1.4.1.15, 1.4.1.19, 1.4.1.20
   NADH + NH3 + 2-Oxo acid -> H2O + NAD + alpha-Amino acid  (cytosol)

267. rxn05779, EC 1.4.1.1, 1.4.1.2, 1.4.1.3, 1.4.1.4, 1.4.1.5, 1.4.1.7, 1.4.1.8, 1.4.1.9, 1.4.1.10, 1.4.1.12, 1.4.1.15, 1.4.1.19, 1.4.1.20
   NADPH + NH3 + 2-Oxo acid -> H2O + NADP + alpha-Amino acid  (cytosol)

268. L-Ornithine:2-oxo-acid aminotransferase, EC 2.6.1.13
   Ornithine + 2-Oxo acid <-> H+ + L-Glutamate5-semialdehyde + L-Amino acid  (cytosol)

269. glutamate-5-semialdehyde dehydrogenase, EC 1.2.1.41
   NADH + L-Glutamyl 5-phosphate <-> NAD + Phosphate + L-Glutamate5-semialdehyde  (cytosol)

270. acyl-[acyl-carrier-protein]:NAD+ oxidoreductase, EC 1.3.1.9
   NADH + H+ + trans-2,3-Dehydroacyl-[acyl-carrier protein] -> NAD + Acyl-[acyl-carrier protein]  (cytosol)

271. NADH:ubiquinone oxidoreductase, EC 1.6.5.3
   NADH + H+ + Q -> NAD + QH2  (cytosol)

272. Protein-tyrosine-phosphate phosphohydrolase, EC 3.1.3.48
   H2O + Protein tyrosine phosphate -> Phosphate + H+ + Protein tyrosine  (cytosol)

273. rxn06285, EC 2.1.1.72
   S-Adenosyl-L-methionine + DNA adenine -> S-Adenosyl-homocysteine + H+ + DNA 6-methylaminopurine  (cytosol)

274. tRNA-uridine uracilmutase, EC 5.4.99.12
   tRNA uridine -> tRNA pseudouridine  (cytosol)

275. (3R)-3-Hydroxyacyl-CoA hydro-lyase, EC 4.2.1.17
   (R)-3-Hydroxyacyl-CoA <-> H2O + cis-2,3-Dehydroacyl-CoA  (cytosol)

276. ADP-D-ribosyl-[dinitrogen reductase] ADPribosylhydrolase, EC 3.2.2.24
   H2O + ADP-D-ribosyl-[dinitrogen reductase] <-> ADP-D-ribose + [Dinitrogen reductase]  (cytosol)

277. 5,10-Methylenetetrahydrofolate:tRNA-UpsiC, EC 2.1.1.74
   5-10-Methylenetetrahydrofolate + FADH2 + tRNA UpsiC -> FAD + Tetrahydrofolate + tRNA TpsiC  (cytosol)

278. tRNA-guanine:queuine tRNA-ribosyltransferase, EC 2.4.2.29
   Base Q + tRNA guanine -> H+ + Guanine + tRNA queuine  (cytosol)

279. Monoamide of a dicarboxylic acid amidohydrolase, EC 3.5.1.3
   H2O + Monoamide of a dicarboxylic acid -> NH3 + Dicarboxylate  (cytosol)

280. S-(2-Hydroxyacyl)glutathione hydrolase, EC 3.1.2.6
   H2O + S-(2-Hydroxyacyl)glutathione -> GSH + 2-Hydroxy carboxylate  (cytosol)

281. arsenate reductase, EC 1.20.4.1
   2 GSH + 2 H+ + Arsenate <-> H2O + Oxidized glutathione + Arsenite  (cytosol)

282. (5-Glutamyl)-peptide:amino-acid 5-glutamyltransferase, EC 2.3.2.2
   H+ + Amino acid + (5-L-Glutamyl)-peptide <-> Peptide + 5-L-Glutamyl amino acid  (cytosol)

283. (5-Glutamyl)-peptide:amino-acid 5-glutamyltransferase, EC 2.3.2.2
   H+ + Se-Methylselenocysteine + (5-L-Glutamyl)-peptide <-> 5-L-Glutamyl-Se-methylselenocysteine + Peptide  (cytosol)

284. Aminoacyl-tRNA aminoacylhydrolase, EC 3.1.1.29
   H2O + N-Substituted aminoacyl-tRNA -> H+ + tRNA + N-Substituted amino acid  (cytosol)

285. 2'-Deoxyribonucleoside triphosphate:oxydized-thioredoxin, EC 1.17.4.2
   Ribonucleoside triphosphate + trdrd -> H2O + 2'-Deoxyribonucleoside triphosphate + trdox  (cytosol)

286. biotin-carboxyl-carrier-protein:carbon-dioxide ligase (ADP-forming), EC 6.3.4.14
   ATP + H2CO3 + Holo-[carboxylase] <-> ADP + Phosphate + H+ + Carboxybiotin-carboxyl-carrier protein  (cytosol)

287. Digalactosyl-diacylglycerol galactohydrolase, EC 3.2.1.22
   H2O + DGDG -> Galactose + MGDG  (cytosol)

288. D-Galactosyl-N-acetyl-D-galactosaminyl-(N-acetylneuraminyl)-D-, EC 3.2.1.23
   H2O + GM1 -> Galactose + GM2  (cytosol)

289. Formyl-L-methionyl peptide amidohydrolase, EC 3.5.1.88
   H2O + Formyl-L-methionyl peptide <-> Formate + H+ + Methionyl peptide  (cytosol)

290. rubredoxin:superoxide oxidoreductase, EC 1.15.1.2
   2 H+ + O2- + Reduced rubredoxin <-> H2O2 + Oxidized rubredoxin  (cytosol)

291. rxn07056, EC 3.5.1.1, 3.5.1.2, 3.5.1.3, 3.5.1.4, 3.5.1.5, 3.5.1.6, 3.5.1.12, 3.5.1.19, 3.5.1.20, 3.5.1.29, 3.5.1.30, 3.5.1.35, 3.5.1.38, 3.5.1.42, 3.5.1.43, 3.5.1.44
   H2O + Amide -> NH3 + Carboxylic acid  (cytosol)

292. NADH:quinone oxidoreductase, EC 1.6.5.2
   NADH + H+ + Chinone -> NAD + Quinol  (cytosol)

293. 3-oxoacyl-[acyl-carrier-protein] reductase (n-C12:1), EC 1.1.1.100
   NADPH + H+ + 3-oxo-cis-dodec-5-enoyl-[acyl-carrier protein] -> NADP + (R)-3-hydroxy-cis-dodec-5-enoyl-[acyl-carrier protein]  (cytosol)

294. 3-oxoacyl-[acyl-carrier-protein] reductase (n-C14:1), EC 1.1.1.100
   NADPH + H+ + 3-oxo-cis-myristol-7-eoyl-[acyl-carrier protein] -> NADP + (R)-3-hydroxy-cis-myristol-7-eoyl-[acyl-carrier protein]  (cytosol)

295. 3-oxoacyl-[acyl-carrier-protein] reductase (n-C16:1), EC 1.1.1.100
   NADPH + H+ + 3-oxo-cis-palm-9-eoyl-[acyl-carrier protein] -> NADP + (R)-3-hydroxy-cis-palm-9-eoyl-[acyl-carrier protein]  (cytosol)

296. 3-oxoacyl-[acyl-carrier-protein] reductase (n-C18:0), EC 1.1.1.100
   NADPH + H+ + 3-Oxooctadecanoyl-[acyl-carrier protein] -> NADP + R-3-Hydroxyoctadecanoyl-acyl-carrierprotein-  (cytosol)

297. 3-oxoacyl-[acyl-carrier-protein] reductase (n-C18:1), EC 1.1.1.100
   NADPH + H+ + 3-oxo-cis-vacc-11-enoyl-[acyl-carrier protein] -> NADP + (R)-3-hydroxy-cis-vacc-11-enoyl-[acyl-carrier protein]  (cytosol)

298. 3-oxoacyl-[acyl-carrier-protein] reductase (n-C4:0), EC 1.1.1.100
   NADPH + H+ + Acetoacetyl-ACP -> NADP + (R)-3-Hydroxyacyl-[acyl-carrier protein]  (cytosol)

299. 4-amino-2-methyl-5-phosphomethylpyrimidine synthetase
   H2O + NAD + AIR -> NADH + 2 Formate + 4 H+ + 4-Amino-5-phosphomethyl-2-methylpyrimidine  (cytosol)

300. Biotin synthase, EC 2.8.1.6
   S-Adenosyl-L-methionine + S + Dethiobiotin -> L-Methionine + H+ + BIOT + 5'-Deoxyadenosine  (cytosol)

301. enoyl-[acyl-carrier-protein] reductase (NADH) (n-C12:1), EC 1.3.1.9
   NADH + H+ + trans-3-cis-5-dodecenoyl-[acyl-carrier protein] -> NAD + cis-dodec-5-enoyl-[acyl-carrier protein]  (cytosol)

302. enoyl-[acyl-carrier-protein] reductase (NADH) (n-C14:1), EC 1.3.1.9
   NADH + H+ + trans-3-cis-7-myristoleoyl-[acyl-carrier protein] -> NAD + Tetradecenoyl-ACP  (cytosol)

303. enoyl-[acyl-carrier-protein] reductase (NADH) (n-C16:1), EC 1.3.1.9
   NADH + H+ + trans-3-cis-9-palmitoleoyl-[acyl-carrier protein] -> NAD + Hexadecenoyl-ACP  (cytosol)

304. enoyl-[acyl-carrier-protein] reductase (NADH) (n-C18:0), EC 1.3.1.9
   NADH + H+ + trans-octadec-2-enoyl-[acyl-carrier protein] -> NAD + Octadecanoyl-ACP  (cytosol)

305. enoyl-[acyl-carrier-protein] reductase (NADH) (n-C18:1), EC 1.3.1.9
   NADH + H+ + trans-3-cis-11-vacceoyl-[acyl-carrier protein] -> NAD + Octadecenoyl-ACP  (cytosol)

306. 3-hydroxyacyl-CoA dehydratase (3-hydroxyoctadecanoyl-CoA), EC 4.2.1.17
   H2O + (2E)-Octadecenoyl-CoA -> (S)-3-Hydroxyoctadecanoyl-CoA  (cytosol)

307. fatty-acid-CoA ligase (decanoate transport via vectoral Co-A coupling), EC 6.2.1.3
   ATP + CoA + H+ + Decanoate -> PPi + AMP + Decanoyl-CoA  (cytosol)

308. fatty-acid-CoA ligase (dodecanoate transport via vectoral Co-A coupling), EC 6.2.1.3
   ATP + CoA + H+ + ddca -> PPi + AMP + Lauroyl-CoA  (cytosol)

309. fatty-acid-CoA ligase (tetradecenoate transport via vectoral Co-A coupling), EC 6.2.1.3
   ATP + CoA + H+ + tetradecenoate -> PPi + AMP + Tetradecenoyl-CoA  (cytosol)

310. fatty-acid-CoA ligase (hexadecenoate transport via vectoral Co-A coupling), EC 6.2.1.3
   ATP + CoA + H+ + hexadecenoate -> PPi + AMP + Hexadecenoyl-CoA  (cytosol)

311. fatty-acid-CoA ligase (octadecanoate transport via vectoral Co-A coupling), EC 6.2.1.3
   ATP + CoA + H+ + ocdca -> PPi + AMP + strcoa  (cytosol)

312. fatty-acid-CoA ligase (octadecenoate transport via vectoral Co-A coupling), EC 6.2.1.3
   ATP + CoA + H+ + octadecenoate -> PPi + AMP + Octadecenoyl-CoA  (cytosol)

313. fatty-acid-CoA ligase (hexanoate transport via vectoral Co-A coupling), EC 6.2.1.3
   ATP + CoA + H+ + Hexanoate -> PPi + AMP + Hexanoyl-CoA  (cytosol)

314. fatty-acid-CoA ligase (octanoate transport via vectoral Co-A coupling), EC 6.2.1.3
   ATP + CoA + H+ + octanoate -> PPi + AMP + Octanoyl-CoA  (cytosol)

315. Glycerophosphodiester phosphodiesterase (Glycerophosphoserine), EC 3.1.4.46
   H2O + Glycerophosphoserine -> L-Serine + Glycerol-3-phosphate  (cytosol)

316. Phosphatidylserine syntase (Ecoli), EC 2.7.8.8
   L-Serine + CDP-diacylglycerol -> CMP + phosphatidylserine (Ecoli)  (cytosol)

317. Phosphatidylserine decarboxylase (Ecoli), EC 4.1.1.65
   H+ + phosphatidylserine (Ecoli) -> CO2 + Phosphatidylethanolamine (Ecoli)  (cytosol)

318. Glycerophosphodiester phosphodiesterase (Glycerophosphoglycerol), EC 3.1.4.46
   H2O + Glycerophosphoglycerol -> Glycerol-3-phosphate + Glycerol  (cytosol)

319. L-Lactate dehydrogenase (ubiquinone), EC 1.1.2.3
   L-Lactate + Ubiquinone-8 -> Pyruvate + Ubiquinol-8  (cytosol)

320. L-Lactate dehydrogenase (menaquinone), EC 1.1.2.3
   L-Lactate + Menaquinone 8 -> Pyruvate + Menaquinol 8  (cytosol)

321. Lysyl-tRNA synthetase, EC 6.1.1.6
   ATP + L-Lysine + H+ + tRNA(Lys) -> PPi + AMP + L-Lysine-tRNA (Lys)  (cytosol)

322. murein L,D-carboxypeptidase (murein5px4p) (periplasm), EC 3.4.17.13
   H2O + two disacharide linked murein units, pentapeptide crosslinked tetrapeptide (A2pm->D-ala) (middle of chain) <-> Ala-Ala + two disacharide linked murein units, tripeptide crosslinked tetrapeptide (A2pm->D-ala) (middle of chain)  (cytosol)

323. murein L,D-carboxypeptidase (murein5p5p) (periplasm), EC 3.4.17.13
   H2O + two linked disacharide pentapeptide murein units (uncrosslinked, middle of chain) <-> Ala-Ala + two linked disacharide pentapeptide and tripeptide murein units (uncrosslinked, middle of chain)  (cytosol)

324. murein L,D-carboxypeptidase (murein5px3p) (periplasm), EC 3.4.17.13
   H2O + two disacharide linked murein units, pentapeptide corsslinked tripeptide (A2pm->A2pm) (middle of chain) <-> Ala-Ala + two disacharide linked murein units, tripeptide crosslinked tripeptide (A2pm->A2pm) (middle of chain)  (cytosol)

325. 5'-nucleotidase (dIMP), EC 3.1.3.5
   H2O + dIMP -> Phosphate + H+ + Deoxyinosine  (cytosol)

326. Nucleoside triphosphate tripolyhydrolase, EC 3.1.5.1
   H2O + GTP -> H+ + Guanosine + Triphosphate  (cytosol)

327. polyphosphate kinase, EC 2.7.4.1
   ATP + Phosphate + H+ <-> ADP + PPi  (cytosol)

328. UDP-N-acetyl-D-glucosamine pyrophosphohydrolase (periplasm), EC 3.6.1.45
   H2O + UDP-N-acetylglucosamine -> UMP + N-Acetyl-D-glucosamine1-phosphate  (cytosol)

329. UDPgalactose pyrophosphohydrolase, EC 3.6.1.45
   H2O + UDP-galactose -> UMP + D-Galactose 1-phosphate  (cytosol)

330. UDP-D-glucuronate pyrophosphohydrolase (periplasm), EC 3.6.1.45
   H2O + UDPglucuronate -> UMP + D-Glucuronate 1-phosphate  (cytosol)

331. glycogen synthase (UDPGlc), EC 2.4.1.11
   UDP-glucose + glycogen(n-1) <-> UDP + Glycogen  (cytosol)

332. 1,4-alpha-glucan branching enzyme (glycogen -> bglycogen), EC 2.4.1.18
   Glycogen <-> branching glycogen  (cytosol)

333. 1,4-alpha-glucan branching enzyme, EC 2.4.1.18
   Amylose <-> Glycogen  (cytosol)

334. fatty-acid--CoA ligase (n-C26:0), peroxisomal, EC 6.2.1.3
   ATP + CoA + H+ + hexacosanoate -> PPi + AMP + Hexacosanoyl-CoA  (cytosol)

335. fatty-acid--CoA ligase (n-C24:0), peroxisomal, EC 6.2.1.3
   ATP + CoA + H+ + tetracosanoate -> PPi + AMP + Lignoceroyl-CoA  (cytosol)

336. fatty-acid--CoA ligase (octadecynoate), EC 6.2.1.3
   ATP + CoA + H+ + octadecynoate -> PPi + AMP + Octadecynoyl-CoA  (cytosol)

337. 3-hydroxyacyl-CoA dehydratase (3-hydroxyhexacosyl-CoA), peroxisomal, EC 4.2.1.17
   H2O + trans-Hexacos-2-enoyl-CoA <-> (S)-3-Hydroxyhexacosyl-CoA  (cytosol)

338. biotin synthase, EC 2.8.1.6
   S + Dethiobiotin -> 2 H+ + BIOT  (cytosol)

339. dihydroxy-acid dehydratase (2,3-dihydroxy-3-methylpentanoate), EC 4.2.1.9
   2,3-Dihydroxy-3-methylvalerate -> H2O + (R)-2-Oxo-3-methylpentanoate  (cytosol)

340. alpha-amylase, EC 3.2.1.1
   Starch <-> Dextrin  (cytosol)

341. fatty-acid--CoA ligase (Iso-C16:1), EC 6.2.1.3
   ATP + CoA + Fatty acid (Iso-C16:1) -> PPi + AMP + Iso-C16:1 CoA  (cytosol)

342. fatty-acid--CoA ligase (anteiso-C17:1), EC 6.2.1.3
   ATP + CoA + Fatty acid (Anteiso-C17:1) -> PPi + AMP + Anteiso-C17:1 CoA  (cytosol)

343. fatty-acid--CoA ligase (Iso-C17:1), EC 6.2.1.3
   ATP + CoA + Fatty acid (Iso-C17:1) -> PPi + AMP + Iso-C17:1 CoA  (cytosol)

344. NAD kinase (GTP), EC 2.7.1.23
   NAD + GTP -> NADP + GDP  (cytosol)

345. NAD kinase (dGTP), EC 2.7.1.23
   NAD + dGTP -> NADP + dGDP  (cytosol)

346. NAD kinase (dTTP), EC 2.7.1.23
   NAD + TTP -> NADP + dTDP  (cytosol)

347. 2,3-diketo-5-methylthio-1-phosphopentane degradation reaction
   3 H2O + 2,3-diketo5-methylthio-1-phosphopentane -> Phosphate + Formate + 7 H+ + 4-methylthio 2-oxobutyrate  (cytosol)

348. cob(I)alamin adenosyltransferase, EC 2.5.1.17
   H2O + ATP + Cbl <-> Phosphate + PPi + Calomide  (cytosol)

349. Phosphatidylglycerol phosphate phosphatase (Ecoli), EC 3.1.3.27
   H2O + Phosphatidylglycerophosphate -> Phosphate + H+ + Phospatidylglycerol (Ecoli)  (cytosol)

350. CDP-glycerol:poly(glycerophosphate) glycerophosphotransferase, EC 2.7.8.12
   45 CDPglycerol + N-Acetyl-beta-D-mannosaminyl-1,4-N-acetyl-D- glucosaminyldiphosphoundecaprenol -> 45 CMP + Prenol-45n teichoic acid  (cytosol)

351. Teichoic acid (unsubstituted) export, EC 3.6.3.40
   Prenol-45n teichoic acid + Peptidoglycan polymer (n-1 subunits) -> Undecaprenylphosphate + glycerol teichoic acid (n=45), linked, unsubstituted  (cytosol)

352. Teichoic acid (D-alanine substituted) export, EC 3.6.3.40
   Prenol-45n teichoic acid-alanine substituted + Peptidoglycan polymer (n-1 subunits) -> Undecaprenylphosphate + glycerol teichoic acid (n=45), linked, D-ala substituted  (cytosol)

353. isoheptadecanoyl-phosphatidylserine decarboxylase, EC 4.1.1.65
   CO2 + Diisoheptadecanoylphosphatidylethanolamine -> 2 H+ + Diisoheptadecanoylphosphatidylserine  (cytosol)

354. anteisoheptadecanoyl-phosphatidylserine decarboxylase, EC 4.1.1.65
   CO2 + Dianteisoheptadecanoylphosphatidylethanolamine -> 2 H+ + Dianteisoheptadecanoylphosphatidylserine  (cytosol)

355. isotetradecanoyl-phosphatidylserine decarboxylase, EC 4.1.1.65
   CO2 + Diisotetradecanoylphosphatidylethanolamine -> 2 H+ + Diisotetradecanoylphosphatidylserine  (cytosol)

356. isopentadecanoyl-phosphatidylserine decarboxylase, EC 4.1.1.65
   CO2 + Diisopentadecanoylphosphatidylethanolamine -> 2 H+ + Diisopentadecanoylphosphatidylserine  (cytosol)

357. anteisopentadecanoyl-phosphatidylserine decarboxylase, EC 4.1.1.65
   CO2 + Dianteisopentadecanoylphosphatidylethanolamine -> 2 H+ + Dianteisopentadecanoylphosphatidylserine  (cytosol)

358. isohexadecanoyl-phosphatidylserine decarboxylase, EC 4.1.1.65
   CO2 + Diisohexadecanoylphosphatidylethanolamine -> 2 H+ + Diisohexadecanoylphosphatidylserine  (cytosol)

359. palmitoyl-lipoteichoic acid synthesis (n=24), linked, unsubstituted, EC 2.7.8.12
   24 CDPglycerol + Diglucosyl-1,2 dipalmitoylglycerol -> 24 CMP + Palmitoyllipoteichoic acid (n=24), linked, unsubstituted  (cytosol)

360. myristoyl-lipoteichoic acid synthesis (n=24), linked, unsubstituted, EC 2.7.8.12
   24 CDPglycerol + Diglucosyl-1,2 dimyristoylglycerol -> 24 CMP + Myristoyllipoteichoic acid (n=24), linked, unsubstituted  (cytosol)

361. stearoyl-lipoteichoic acid synthesis (n=24), linked, unsubstituted, EC 2.7.8.12
   24 CDPglycerol + Diglucosyl-1,2 distearoylglycerol -> 24 CMP + Stearoyllipoteichoic acid (n=24), linked, unsubstituted  (cytosol)

362. isoheptadecanoyl-lipoteichoic acid synthesis (n=24), linked, unsubstituted, EC 2.7.8.12
   24 CDPglycerol + Diglucosyl-1,2 diisoheptadecanoylglycerol -> 24 CMP + Isoheptadecanoyllipoteichoic acid (n=24), linked, unsubstituted  (cytosol)

363. anteisoheptadecanoyl-lipoteichoic acid synthesis (n=24), linked, unsubstituted, EC 2.7.8.12
   24 CDPglycerol + Diglucosyl-1,2 dianteisoheptadecanoylglycerol -> 24 CMP + Anteisoheptadecanoyllipoteichoic acid (n=24), linked, unsubstituted  (cytosol)

364. isotetradecanoyl-lipoteichoic acid synthesis (n=24), linked, unsubstituted, EC 2.7.8.12
   24 CDPglycerol + Diglucosyl-1,2 diisotetradecanoylglycerol -> 24 CMP + Isotetradecanoyllipoteichoic acid (n=24), linked, unsubstituted  (cytosol)

365. isopentadecanoyl-lipoteichoic acid synthesis (n=24), linked, unsubstituted, EC 2.7.8.12
   24 CDPglycerol + Diglucosyl-1,2 diisopentadecanoylglycerol -> 24 CMP + Isopentadecanoyllipoteichoic acid (n=24), linked, unsubstituted  (cytosol)

366. anteisopentadecanoyl-lipoteichoic acid synthesis (n=24), linked, unsubstituted, EC 2.7.8.12
   24 CDPglycerol + Diglucosyl-1,2 dianteisopentadecanoylglycerol -> 24 CMP + Anteisopentadecanoyllipoteichoic acid (n=24), linked, unsubstituted  (cytosol)

367. isohexadecanoyl-lipoteichoic acid synthesis (n=24), linked, unsubstituted, EC 2.7.8.12
   24 CDPglycerol + Diglucosyl-1,2 diisohexadecanoylglycerol -> 24 CMP + Isohexadecanoyllipoteichoic acid (n=24), linked, unsubstituted  (cytosol)

368. fatty-acid--CoA ligase (Iso-C14:0), EC 6.2.1.3
   ATP + CoA + H+ + fa1 -> PPi + AMP + Iso-C14:0 CoA  (cytosol)

369. fatty-acid--CoA ligase (anteiso-C15:0), EC 6.2.1.3
   ATP + CoA + H+ + fa4 -> PPi + AMP + Anteiso-C15:0 CoA  (cytosol)

370. fatty-acid--CoA ligase (Iso-C15:0), EC 6.2.1.3
   ATP + CoA + H+ + fa3 -> PPi + AMP + Iso-C15:0 CoA  (cytosol)

371. fatty-acid--CoA ligase (Iso-C16:0), EC 6.2.1.3
   ATP + CoA + H+ + fa6 -> PPi + AMP + Iso-C16:0 CoA  (cytosol)

372. fatty-acid--CoA ligase (anteiso-C17:0), EC 6.2.1.3
   ATP + CoA + H+ + fa12 -> PPi + AMP + Anteiso-C17:0 CoA  (cytosol)

373. fatty-acid--CoA ligase (Iso-C17:0), EC 6.2.1.3
   ATP + CoA + H+ + fa11 -> PPi + AMP + Iso-C17:0 CoA  (cytosol)

374. 3-dehydroquinate dehydratase
   5-Dehydroquinate -> H2O + 5-Dehydroshikimate  (cytosol)

375. Shikimate:NADP+ 5-oxidoreductase, EC 1.1.1.25
   NADPH + H+ + 5-Dehydroshikimate -> NADP + Shikimate  (cytosol)

376. S-Adenosyl-L-methionine:tRNA (guanine-N1-)-methyltransferase, EC 2.1.1.31
   S-Adenosyl-L-methionine + tRNA guanine -> S-Adenosyl-homocysteine + H+ + tRNA containing N1-methylguanine  (cytosol)

377. S-Adenosyl-L-methionine:tRNA (guanine-N7-)-methyltransferase, EC 2.1.1.33
   S-Adenosyl-L-methionine + tRNA guanine -> S-Adenosyl-homocysteine + tRNA containing N7-methylguanine  (cytosol)

378. rxn11599, EC 3.5.2.6
   H2O + Penicillin G -> H+ + Benzylpenicilloic acid  (cytosol)

379. ferrochelatase
   Fe2+ + Protoporphyrin <-> Heme + 2 H+  (cytosol)

380. adenine phosphoribosyltransferase, EC 2.4.2.7
   PPi + AICAR <-> PRPP + C04051  (cytosol)

381. 3-Hydroxybutyryl-CoA-hydratase
   H2O + Crotonyl-CoA <-> 3-Hydroxybutyryl-CoA  (cytosol)

382. 3-Hydroxybutyryl-CoA-reductase
   NAD + 3-Hydroxybutyryl-CoA <-> NADH + H+ + Acetoacetyl-CoA  (cytosol)

383. L-Lactate dehydrogenase (menaquinone-7), EC 1.1.2.3
   L-Lactate + Menaquinone 7 -> Pyruvate + mql7  (cytosol)

384. L-Lactate dehydrogenase (methylmenaquinone-7), EC 1.1.2.3
   L-Lactate + methylmenaquinone 7 -> Pyruvate + methymenaquinol 7  (cytosol)

385. proline oxidase, EC 1.5.1.2
   L-Proline + Ubiquinone-8 -> H+ + 1-Pyrroline-5-carboxylate + Ubiquinol-8  (cytosol)

386. Peptidoglycan subunit synthesis
   2 Undecaprenyl-diphospho-N-acetylmuramoyl--N-acetylglucosamine-L-ala-D-glu-meso-2-6-diaminopimeloyl-D-ala-D-ala -> 2 H+ + 2 Bactoprenyl diphosphate + two linked disacharide pentapeptide murein units (uncrosslinked, middle of chain)  (cytosol)

387. [enzyme]-S-sulfanylcysteine:tRNA-uridine sulfurtransferase(ATP-hydrolysing), EC 2.8.1.4
   ATP + tRNA uridine + C15812 <-> PPi + AMP + C15811 + tRNA containing s2U  (cytosol)

388. S-Adenosyl-L-methionine:protein-L-glutamate O-methyltransferase, EC 2.1.1.80
   S-Adenosyl-L-methionine + Protein glutamate -> S-Adenosyl-homocysteine + Protein glutamate methyl ester  (cytosol)

389. Protein-L-glutamate-O4-methyl-ester acylhydrolase, EC 3.1.1.61
   H2O + Protein glutamate methyl ester <-> H+ + Methanol + Protein glutamate  (cytosol)